model_modified (SysBioChalmers/EnzymeConstrained_humanModels): Beta oxidation of poly-unsaturated fatty acids (mitochondrial)
Organism: Homo sapiens
22 reactions and 11 genes.

- 3-oxo-10(R)-hydroxy-octadeca-(6E,8E,12Z)-trienoate + CoA -> 8(R)-hydroxy-hexadeca-(4E,6E,10Z)-trienoate + acetyl-CoA in the mitochondria. HMR_1174 (EC 2.3.1.16, 1.1.1.211), encoded by HADHA and HADHB and ACAA2. PMID 11356170.
- 8(R)-hydroxy-hexadeca-(4E,6E,10Z)-trienoate + O2 -> 8(R)-hydroxy-hexadeca-(2E,4E,6E,10Z)-tetraenoate + H2O2 in the mitochondria. HMR_1175 (EC 1.3.3.6), encoded by ACOX3 or ACOX1. PMID 11356170.
- 8(R)-hydroxy-hexadeca-(2E,4E,6E,10Z)-tetraenoate + H+ + NADPH -> 8(R)-hydroxy-hexadeca-(2E,6E,10Z)-trienoate + NADP+ in the mitochondria. HMR_1176 (EC 1.3.1.34), encoded by DECR1 or DECR2. PMID 11356170.
- 8(R)-hydroxy-hexadeca-(2E,6E,10Z)-trienoate + H2O -> 3(S),8(R)-dihydroxy-(6E,10Z)-hexadecadienoate in the mitochondria. HMR_1177 (EC 4.2.1.17), encoded by HADHA and EHHADH and ECHS1. PMID 11356170.
- 3(S),8(R)-dihydroxy-(6E,10Z)-hexadecadienoate + NAD+ -> 3-oxo-8(R)-hydroxy-hexadeca-(6E,10Z)-dienoate + H+ + NADH in the mitochondria. HMR_1178 (EC 1.1.1.35, 1.1.1.211), encoded by HSD17B10 and HADHA and HADH. PMID 11356170.
- 3-oxo-8(R)-hydroxy-hexadeca-(6E,10Z)-dienoate + CoA -> 6(R)-hydroxy-tetradeca-(4E,8Z)-dienoate + acetyl-CoA in the mitochondria. HMR_1179 (EC 2.3.1.16, 1.1.1.211), encoded by HADHA and HADHB and ACAA2. PMID 11356170.
- 6(R)-hydroxy-tetradeca-(4E,8Z)-dienoate + O2 -> 6(R)-hydroxy-tetradeca-(2E,4E,8Z)-trienoate + H2O2 in the mitochondria. HMR_1180 (EC 1.3.3.6), encoded by ACOX3 or ACOX1. PMID 11356170.
- 6(R)-hydroxy-tetradeca-(2E,4E,8Z)-trienoate + H+ + NADPH <-> 6(R)-hydroxy-tetradeca-(2E,8Z)-dienoate + NADP+ in the mitochondria. HMR_1181 (EC 1.3.1.34), encoded by DECR1 or DECR2. PMID 11356170.
- 6(R)-hydroxy-tetradeca-(2E,8Z)-dienoate + H2O -> 3(S),6(R)-dihydroxy-tetradec-(8Z)-enoate in the mitochondria. HMR_1182 (EC 4.2.1.17), encoded by HADHA and EHHADH and ECHS1. PMID 11356170.
- 3(S),6(R)-dihydroxy-tetradec-(8Z)-enoate + NAD+ -> 3-oxo-6(R)-hydroxy-tetradec-8-cis-enoate + H+ + NADH in the mitochondria. HMR_1183 (EC 1.1.1.35, 1.1.1.211), encoded by HSD17B10 and HADHA and HADH. PMID 11356170.
- 3-oxo-6(R)-hydroxy-tetradec-8-cis-enoate + CoA -> 4(R)-hydroxy-dodec-(6Z)-enoate + acetyl-CoA in the mitochondria. HMR_1184 (EC 2.3.1.16, 1.1.1.211), encoded by HADHA and HADHB and ACAA2. PMID 11356170.
- 3-oxo-8(S)-hydroxy-hexadeca-(6E,10Z)-dienoate + CoA <-> 6(S)-hydroxy-tetradeca-(4E,8Z)-dienoate + acetyl-CoA in the mitochondria. HMR_1221 (EC 2.3.1.16, 1.1.1.211), encoded by HADHA and HADHB and ACAA2. PMID 11356170.
- 6(S)-hydroxy-tetradeca-(4E,8Z)-dienoate + O2 -> 6(S)-hydroxy-tetradeca-(2E,4E,8Z)-trienoate + H2O2 in the mitochondria. HMR_1223 (EC 1.3.3.6), encoded by ACOX3 or ACOX1. PMID 11356170.
- 6(S)-hydroxy-tetradeca-(2E,4E,8Z)-trienoate + H+ + NADPH <-> 6(S)-hydroxy-tetradeca-(2E,8Z)-dienoate + NADP+ in the mitochondria. HMR_1222 (EC 1.3.1.34), encoded by DECR1 or DECR2. PMID 11356170.
- 6(S)-hydroxy-tetradeca-(2E,8Z)-dienoate + H2O -> 3(S),6(S)-dihydroxy-tetradec-(8Z)-enoate in the mitochondria. HMR_1224 (EC 4.2.1.17), encoded by HADHA and EHHADH and ECHS1. PMID 11356170.
- 3(S),6(S)-dihydroxy-tetradec-(8Z)-enoate + NAD+ -> 3-oxo-6(S)-hydroxy-tetradec-(8Z)-enoate + H+ + NADH in the mitochondria. HMR_1225 (EC 1.1.1.35, 1.1.1.211), encoded by HSD17B10 and HADHA and HADH. PMID 11356170.
- 3-oxo-6(S)-hydroxy-tetradec-(8Z)-enoate + CoA -> 4(S)-hydroxy-dodec-(6Z)-enoate + acetyl-CoA in the mitochondria. HMR_1226 (EC 2.3.1.16, 1.1.1.211), encoded by HADHA and HADHB and ACAA2. PMID 11356170.
- 3-oxo-10(S)-hydroxy-octadeca-(6E,8E,12Z)-trienoate + CoA -> 8(S)-hydroxy-hexadeca-(4E,6E,10Z)-trienoate + acetyl-CoA in the mitochondria. HMR_1216 (EC 2.3.1.16, 1.1.1.211), encoded by HADHA and HADHB and ACAA2. PMID 11356170.
- 8(S)-hydroxy-hexadeca-(4E,6E,10Z)-trienoate + O2 -> 8(S)-hydroxy-hexadeca-(2E,4E,6E,10Z)-tetraenoate + H2O2 in the mitochondria. HMR_1217 (EC 1.3.3.6), encoded by ACOX3 or ACOX1. PMID 11356170.
- 8(S)-hydroxy-hexadeca-(2E,4E,6E,10Z)-tetraenoate + H+ + NADPH -> 8(S)-hydroxy-hexadeca-(2E,6E,10Z)-trienoate + NADP+ in the mitochondria. HMR_1218 (EC 1.3.1.34), encoded by DECR1 or DECR2. PMID 11356170.
- 3(S),8(S)-dihydroxy-(6E,10Z)-hexadecadienoate <-> 8(S)-hydroxy-hexadeca-(2E,6E,10Z)-trienoate + H2O in the mitochondria. HMR_1219 (EC 4.2.1.17), encoded by HADHA and EHHADH and ECHS1. PMID 11356170.
- 3(S),8(S)-dihydroxy-(6E,10Z)-hexadecadienoate + NAD+ <-> 3-oxo-8(S)-hydroxy-hexadeca-(6E,10Z)-dienoate + H+ + NADH in the mitochondria. HMR_1220 (EC 1.1.1.35, 1.1.1.211), encoded by HSD17B10 and HADHA and HADH. PMID 11356170.